# Cardiolipin Biosynthesis CL(i-13:0/a-17:0/i-20:0/a-17:0) (SMP0056165, PW057083)

Organism: Homo sapiens
Category: Disease

## Description
Cardiolipin (CL) is an important component of the inner mitochondrial membrane where it constitutes about 20% of the total lipid composition. It is essential for the optimal function of numerous enzymes that are involved in mitochondrial energy metabolism. (Wikipedia) Cardiolipin biosynthesis occurs mainly in the mitochondria, but there also exists an alternative synthesis route for CDP-diacylglycerol that takes place in the endoplasmic reticulum. This second route may supplement this pathway. All membrane-localized enzymes are coloured dark green in the image. First, dihydroxyacetone phosphate (or glycerone phosphate) from glycolysis is used by the cytosolic enzyme glycerol-3-phosphate dehydrogenase [NAD(+)] to synthesize sn-glycerol 3-phosphate. Second, the mitochondrial outer membrane enzyme glycerol-3-phosphate acyltransferase esterifies an acyl-group to the sn-1 position of sn-glycerol 3-phosphate to form 1-acyl-sn-glycerol 3-phosphate (lysophosphatidic acid or LPA). Third, the enzyme 1-acyl-sn-glycerol-3-phosphate acyltransferase converts LPA into phosphatidic acid (PA or 1,2-diacyl-sn-glycerol 3-phosphate) by esterifying an acyl-group to the sn-2 position of the glycerol backbone. PA is then transferred to the inner mitochondrial membrane to continue cardiolipin synthesis. Fourth, magnesium-dependent phosphatidate cytidylyltransferase catalyzes the conversion of PA into CDP-diacylglycerol. Fifth, CDP-diacylglycerol--glycerol-3-phosphate 3-phosphatidyltransferase synthesizes phosphatidylglycerophosphate (PGP). Sixth, phosphatidylglycerophosphatase and protein-tyrosine phosphatase dephosphorylates PGP to form phosphatidylglycerol (PG). Last, cardiolipin synthase catalyzes the synthesis of cardiolipin by transferring a phosphatidyl group from a second CDP-diacylglycerol to PG. It requires a divalent metal cation cofactor. Newly synthesized cardiolipins undergo remodeling, a process carried out by the enzyme tafazzin. A mutated tafazzin gene disrupts this post-synthetic remodeling and causes Barth syndrome (BTHS), an X-linked human disease (PMID: 16973164). BTHS patients seem to lack acyl specificity and consequently, many potential cardiolipin species can exist (PMID: 16226238).

## Steps
1. NADH + Dihydroxyacetone phosphate + Hydrogen Ion => NAD + Glycerol 3-phosphate; catalysed by Glycerol-3-phosphate dehydrogenase [NAD(+)], cytoplasmic (GPD1)
2. Isotridecanoyl-CoA + Glycerol 3-phosphate => Coenzyme A + LPA(i-13:0/0:0); catalysed by Glycerol-3-phosphate acyltransferase 1, mitochondrial (GPAM)
3. Anteisoheptadecanoyl-CoA + LPA(i-13:0/0:0) => Coenzyme A + PA(i-13:0/a-17:0); catalysed by 1-acyl-sn-glycerol-3-phosphate acyltransferase epsilon (AGPAT5)
4. Cytidine triphosphate + PA(i-13:0/a-17:0) => CDP-DG(i-13:0/a-17:0) + Pyrophosphate; catalysed by Phosphatidate cytidylyltransferase 2 (CDS2); EC 2.7.7.41
5. CDP-DG(i-13:0/a-17:0) + Glycerol 3-phosphate => Cytidine monophosphate + PGP(i-13:0/a-17:0); catalysed by CDP-diacylglycerol--glycerol-3-phosphate 3-phosphatidyltransferase, mitochondrial (PGS1); EC 2.7.8.5
6. Water + PGP(i-13:0/a-17:0) => PG(i-13:0/a-17:0) + Phosphate; catalysed by Phosphatidylglycerophosphatase and protein-tyrosine phosphatase 1 (PTPMT1)
7. CDP-DG(i-20:0/a-17:0) + PG(i-13:0/a-17:0) => Cytidine monophosphate + CL(i-13:0/a-17:0/i-20:0/a-17:0); catalysed by Cardiolipin synthase (CRLS1)

## Linked pathways
Glycolysis via Dihydroxyacetone phosphate

## Proteins
Phosphatidate cytidylyltransferase 2 (CDS2, O95674); Cardiolipin synthase (CRLS1, Q9UJA2); CDP-diacylglycerol--glycerol-3-phosphate 3-phosphatidyltransferase, mitochondrial (PGS1, Q32NB8); Glycerol-3-phosphate acyltransferase 1, mitochondrial (GPAM, Q9HCL2); Glycerol-3-phosphate dehydrogenase [NAD(+)], cytoplasmic (GPD1, P21695); Phosphatidylglycerophosphatase and protein-tyrosine phosphatase 1 (PTPMT1, Q8WUK0); 1-acyl-sn-glycerol-3-phosphate acyltransferase epsilon (AGPAT5, Q9NUQ2)

## Metabolites
Anteisoheptadecanoyl-CoA; CDP-DG(i-13:0/a-17:0); CDP-DG(i-20:0/a-17:0); CL(i-13:0/a-17:0/i-20:0/a-17:0); Coenzyme A; Cytidine monophosphate; Cytidine triphosphate; Dihydroxyacetone phosphate; Glycerol 3-phosphate; Hydrogen Ion; Isotridecanoyl-CoA; LPA(i-13:0/0:0); NAD; NADH; PA(i-13:0/a-17:0); PG(i-13:0/a-17:0); PGP(i-13:0/a-17:0); Phosphate; Pyrophosphate; Water

## References
PMID 16678169, PMID 21173190, PMID 22409430, PMID 18238778, PMID 16460752, PMID 24549054, PMID 7772607, PMID 14702039, PMID 17974005